One subsystem of a_aceti (swaldherr/dfba-microbedesign-leuven2023), a genome-scale metabolic model of Acetobacter aceti: 7 reactions and 18 genes.
The model file names no subsystems; reactions are grouped by the subsystem or pathway that their identifiers have in BiGG, VMH, KEGG or MetaCyc, so a group may be only a fragment of its pathway.

- Methylisocitrate <=> Pyruvate + Succinate in the cytosol. (2S,3R)-3-hydroxybutane-1,2,3-tricarboxylate pyruvate-lyase (succinate-forming) (EC 4.1.3.30), encoded by fig|435.5.peg.1558 or A0U92_06765.
- ATP + Propionate => PPi + Propionyladenylate in the cytosol. ATP:propanoate adenylyltransferase (EC 6.2.1.1, 6.2.1.17), encoded by fig|435.5.peg.1557 or A0U92_06760 or fig|435.5.peg.695 or A0U92_03015.
- CoA + Propionyladenylate => AMP + H+ + Propionyl-CoA in the cytosol. Propionyladenylate:CoA propionyltransferase (EC 6.2.1.1, 6.2.1.17), encoded by fig|435.5.peg.1557 or A0U92_06760 or fig|435.5.peg.695 or A0U92_03015.
- H2O + Oxaloacetate + Propionyl-CoA => CoA + H+ + 2-Methylcitrate in the cytosol. propanoyl-CoA:oxaloacetate C-propanoyltransferase (thioester-hydrolysing, 1-carboxyethyl-forming) (EC 2.3.3.5, 4.1.3.31), encoded by fig|435.5.peg.1559 or A0U92_06770.
- 2-Methylcitrate <=> H2O + cis-2-Methylaconitate in the cytosol. 2-Hydroxybutane-1,2,3-tricarboxylate hydro-lyase (EC 4.2.1.79), encoded by fig|435.5.peg.1560 or A0U92_06775.
- ATP + CoA + Propionate => ADP + Phosphate + Propionyl-CoA in the cytosol. Propanoate:CoA ligase (ADP-forming) (EC 6.2.1.13), encoded by fig|435.5.peg.1557 or A0U92_06760 or fig|435.5.peg.695 or A0U92_03015.
- NADH + H+ + Propanal <=> NAD + Optal in the cytosol. Propane-1,3-diol:NAD+ 1-oxidoreductase (EC 1.1.1.1, 1.1.1.202), encoded by fig|435.5.peg.1340 or A0U92_05840 or fig|435.5.peg.48 or A0U92_00205 or fig|435.5.peg.527 or A0U92_02260 or fig|435.5.peg.1821 or A0U92_07920.

Subsystem: Propanoate metabolism